SRR22360817_bin.20 (ParkinsonLab/Chicken_microbiome): formaldehyde assimilation I (serine pathway)
Organism: an organism or community that the file does not name
4 reactions and 2 genes.

1. 2-phospho-D-glycerate hydro-lyase (phosphoenolpyruvate-forming), EC 4.2.1.11
   2-Phospho-D-glycerate <=> H2O + Phosphoenolpyruvate  (cytosol)
   Genes: k141_175872_4233_3016

2. 3-Phospho-D-erythronate hydro-lyase, EC 4.2.1.11
   3-Phospho-D-erythronate <=> H2O + Phosphoenol-4-deoxy-3-tetrulosonate  (cytosol)
   Genes: k141_175872_4233_3016

3. 5,10-Methylenetetrahydrofolate:glycine hydroxymethyltransferase, EC 2.1.2.1
   H2O + Glycine + 5-10-Methylenetetrahydrofolate <=> L-Serine + Tetrahydrofolate  (cytosol)
   Genes: k141_62556_5168_3954

4. 5,10-methylenetetrahydromethanopterin:glycine hydroxymethyltransferase, EC 2.1.2.1
   L-Serine + H4MPT => H2O + Glycine + 5,10-Methylenetetrahydromethanopterin  (cytosol)
   Genes: k141_62556_5168_3954 Closed in the default model.

Genes: k141_175872_4233_3016, k141_62556_5168_3954